One subsystem of Path2Models BMID000000142783, a genome-scale metabolic model of Listeria monocytogenes SLCC2755: 1 reaction and 1 gene.
The model assigns no subsystems; reactions are grouped by the KEGG pathway of their KEGG reaction, so a group may be only a fragment of its pathway. Arrows are two-way because the pipeline did not curate directions.

1. chorismate hydroxymutase, EC 5.4.4.2, 5.4.99.6
   chorismate(2-) <-> isochorismate(2-)  (intracellular)
   Genes: LMOSLCC2755_1688
   KEGG R01717

Subsystem: Biosynthesis of siderophore group nonribosomal peptides